ptrich_4.1_plastid_Thylakoid_Reconstruction_ComplexFix_070224 (samseaver/RNASeq_Enzyme_Abundance): Alanine, aspartate and glutamate metabolism
Organism: an organism or community that the file does not name
8 reactions and 21 genes.
The model file names no subsystems; reactions are grouped by the subsystem or pathway that their identifiers have in BiGG, VMH, KEGG or MetaCyc, so a group may be only a fragment of its pathway.

reaction | equation | compartment | EC | gene rule | PMID
rxn00272_d0: L-Alanine:glyoxylate aminotransferase | Glyoxalate + L-Alanine <=> Glycine + Pyruvate | d0 | 2.6.1.44 | Potri.009G047700 or Potri.001G253300 or Potri.008G187400 or Potri.010G045100 | -
rxn00191_d0: L-Alanine:2-oxoglutarate aminotransferase | L-Alanine + 2-Oxoglutarate <=> Pyruvate + L-Glutamate | d0 | 2.6.1.2 | Potri.001G162800 or Potri.010G045100 or Potri.008G187400 or Potri.003G072600 | -
rxn00069_d0: L-glutamate:NAD+ oxidoreductase (transaminating) | NAD + 2 L-Glutamate <=> NADH + 2-Oxoglutarate + L-Glutamine + H+ | d0 | 1.4.1.14 | Potri.015G017500 or Potri.012G011700 | -
rxn00260_d0: L-Aspartate:2-oxoglutarate aminotransferase | L-Aspartate + 2-Oxoglutarate <=> L-Glutamate + Oxaloacetate | d0 | 2.6.1.1 | Potri.007G088426 or Potri.006G241600 or Potri.006G260200 or Potri.018G022200 or Potri.005G079200 | -
rxn00187_d0: L-Glutamate:ammonia ligase (ADP-forming) | ATP + NH3 + L-Glutamate => ADP + Phosphate + L-Glutamine + H+ | d0 | 6.3.1.2 | Potri.010G029100 or Potri.008G200100 | -
rxn00416_d0: L-aspartate:L-glutamine amido-ligase (AMP-forming) | H2O + ATP + L-Aspartate + L-Glutamine => L-Asparagine + PPi + AMP + L-Glutamate + 2 H+ | d0 | 6.3.5.4 | Potri.005G075700 or Potri.009G072900 or Potri.001G278400 | -
rxn01434_d0: L-Citrulline:L-aspartate ligase (AMP-forming) | ATP + L-Aspartate + Citrulline => PPi + AMP + 2 H+ + L-Argininosuccinate | d0 | 6.3.4.5 | Potri.010G239000 or Potri.008G020200 | -
rxn00802_d0: N-(L-Argininosuccinate) arginie-lyase | L-Argininosuccinate <=> L-Arginine + Fumarate | d0 | 4.3.2.1 | Potri.002G106200 | -